FNEB6-bin-6 (celawson87/reverseEcology): Transport
Organism: an organism or community that the file does not name
7 reactions and 44 genes.
The model file names no subsystems; reactions are grouped by the subsystem or pathway that their identifiers have in BiGG, VMH, KEGG or MetaCyc, so a group may be only a fragment of its pathway.

1. hydrogenase (ubiquinone-8: 2 protons), EC 1.18.99.1
   2 H+ [cytosol] + H2 [cytosol] + Ubiquinone-8 [cytosol] → 2 H+ [extracellular] + Ubiquinol-8 [cytosol]
   Genes: FNEB6-bin-6_CDS_7545 and FNEB6-bin-6_CDS_7549

2. cytochrome oxidase bo3 (ubiquinol-8: 2.5 protons)
   0.5 O2 [cytosol] + 2.5 H+ [cytosol] + Ubiquinol-8 [cytosol] → H2O [cytosol] + 2.5 H+ [extracellular] + Ubiquinone-8 [cytosol]
   Genes: FNEB6-bin-6_CDS_7155

3. NADH dehydrogenase (ubiquinone-8 & 3.5 protons), EC 1.6.5.3
   NADH [cytosol] + 4.5 H+ [cytosol] + Ubiquinone-8 [cytosol] ⇌ NAD [cytosol] + 3.5 H+ [extracellular] + Ubiquinol-8 [cytosol]
   Genes: (FNEB6-bin-6_CDS_8847 or FNEB6-bin-6_CDS_8833 or FNEB6-bin-6_CDS_7955) and (FNEB6-bin-6_CDS_7965 or FNEB6-bin-6_CDS_8827 or FNEB6-bin-6_CDS_7553 or FNEB6-bin-6_CDS_8839) and (FNEB6-bin-6_CDS_8841 or FNEB6-bin-6_CDS_7963 or FNEB6-bin-6_CDS_8829) and (FNEB6-bin-6_CDS_4522 or FNEB6-bin-6_CDS_7954 or FNEB6-bin-6_CDS_8848) and (FNEB6-bin-6_CDS_8844 or FNEB6-bin-6_CDS_7960) and (FNEB6-bin-6_CDS_8838 or FNEB6-bin-6_CDS_8826 or FNEB6-bin-6_CDS_7966) and (FNEB6-bin-6_CDS_7962 or FNEB6-bin-6_CDS_8842) and (FNEB6-bin-6_CDS_8843 or FNEB6-bin-6_CDS_7961 or FNEB6-bin-6_CDS_8831) and (FNEB6-bin-6_CDS_7953 or FNEB6-bin-6_CDS_8849 or FNEB6-bin-6_CDS_8835) and (FNEB6-bin-6_CDS_7957 or FNEB6-bin-6_CDS_8846) and (FNEB6-bin-6_CDS_7964 or FNEB6-bin-6_CDS_8840 or FNEB6-bin-6_CDS_8828) and (FNEB6-bin-6_CDS_7958 or FNEB6-bin-6_CDS_8845) and (FNEB6-bin-6_CDS_8825 or FNEB6-bin-6_CDS_8837 or FNEB6-bin-6_CDS_7967) and (FNEB6-bin-6_CDS_8832 or FNEB6-bin-6_CDS_8847 or FNEB6-bin-6_CDS_7956)

4. Nitrate reductase (Menaquinol-8)
   2 H+ [cytosol] + Nitrate [cytosol] + Menaquinol 8 [cytosol] ⇌ H2O [cytosol] + 2 H+ [extracellular] + Nitrite [cytosol] + Menaquinone 8 [cytosol]
   Genes: FNEB6-bin-6_CDS_7392 or FNEB6-bin-6_CDS_7401

5. Nitrate reductase (Ubiquinol-8), EC 1.7.99.4
   2 H+ [cytosol] + Nitrate [cytosol] + Ubiquinol-8 [cytosol] → H2O [cytosol] + 2 H+ [extracellular] + Nitrite [cytosol] + Ubiquinone-8 [cytosol]
   Genes: FNEB6-bin-6_CDS_7401

6. cytochrome oxidase bd (menaquinol-8: 2 protons)
   0.5 O2 [cytosol] + 2 H+ [cytosol] + Menaquinol 8 [cytosol] → H2O [cytosol] + 2 H+ [extracellular] + Menaquinone 8 [cytosol]
   Genes: FNEB6-bin-6_CDS_7155

7. cytochrome-c oxidase (H+/e- = 2), EC 1.9.3.1
   0.5 O2 [cytosol] + 6 H+ [cytosol] + 2 Cytochrome c2+ [cytosol] ⇌ H2O [cytosol] + 4 H+ [extracellular] + 2 Cytochrome c3+ [cytosol]
   Genes: FNEB6-bin-6_CDS_7093

Genes: FNEB6-bin-6_CDS_7545, FNEB6-bin-6_CDS_7549, FNEB6-bin-6_CDS_7155, FNEB6-bin-6_CDS_8847, FNEB6-bin-6_CDS_8833, FNEB6-bin-6_CDS_7955, FNEB6-bin-6_CDS_7965, FNEB6-bin-6_CDS_8827, FNEB6-bin-6_CDS_7553, FNEB6-bin-6_CDS_8839, FNEB6-bin-6_CDS_8841, FNEB6-bin-6_CDS_7963, FNEB6-bin-6_CDS_8829, FNEB6-bin-6_CDS_4522, FNEB6-bin-6_CDS_7954, FNEB6-bin-6_CDS_8848, FNEB6-bin-6_CDS_8844, FNEB6-bin-6_CDS_7960, FNEB6-bin-6_CDS_8838, FNEB6-bin-6_CDS_8826, FNEB6-bin-6_CDS_7966, FNEB6-bin-6_CDS_7962, FNEB6-bin-6_CDS_8842, FNEB6-bin-6_CDS_8843, FNEB6-bin-6_CDS_7961, FNEB6-bin-6_CDS_8831, FNEB6-bin-6_CDS_7953, FNEB6-bin-6_CDS_8849, FNEB6-bin-6_CDS_8835, FNEB6-bin-6_CDS_7957, FNEB6-bin-6_CDS_8846, FNEB6-bin-6_CDS_7964, FNEB6-bin-6_CDS_8840, FNEB6-bin-6_CDS_8828, FNEB6-bin-6_CDS_7958, FNEB6-bin-6_CDS_8845, FNEB6-bin-6_CDS_8825, FNEB6-bin-6_CDS_8837, FNEB6-bin-6_CDS_7967, FNEB6-bin-6_CDS_8832, FNEB6-bin-6_CDS_7956, FNEB6-bin-6_CDS_7392, FNEB6-bin-6_CDS_7401, FNEB6-bin-6_CDS_7093